Odoribacter_splanchnicus_1651_6_DSM_20712 (TobyL98/RP2_gutFBA): Terpenoid backbone biosynthesis
Organism: Odoribacter splanchnicus
13 reactions and 7 genes.

reaction | equation | compartment | EC | gene rule | PMID
DXPS: 1-deoxy-D-xylulose 5-phosphate synthase | proton + pyruvate + Glyceraldehyde 3-phosphate -> carbon dioxide + 1-deoxy-D-xylulose 5-phosphate | cytosol | 2.2.1.7 | 709991.5.peg.2884 | -
DXPRIr: 1-deoxy-D-xylulose reductoisomerase, reversible | proton + Nicotinamide adenine dinucleotide phosphate - reduced + 1-deoxy-D-xylulose 5-phosphate <-> Nicotinamide adenine dinucleotide phosphate + 2-C-methyl-D-erythritol 4-phosphate | cytosol | - | 709991.5.peg.1745 | -
MEPCT: 2-C-methyl-D-erythritol 4-phosphate cytidylyltransferase | proton + CTP + 2-C-methyl-D-erythritol 4-phosphate -> Diphosphate + 4-(cytidine 5-diphospho)-2-C-methyl-D-erythritol | cytosol | 2.7.7.60 | 709991.5.peg.3797 | -
CDPMEK: 4-(cytidine 5-diphospho)-2-C-methyl-D-erythritol kinase | ATP + 4-(cytidine 5-diphospho)-2-C-methyl-D-erythritol -> proton + ADP + 2-phospho-4-(cytidine 5-diphospho)-2-C-methyl-D-erythritol | cytosol | 2.7.1.148 | 709991.5.peg.602 | -
MECDPS: 2-C-methyl-D-erythritol 2,4-cyclodiphosphate synthase | 2-phospho-4-(cytidine 5-diphospho)-2-C-methyl-D-erythritol -> CMP + 2-C-methyl-D-erythritol 2,4-cyclodiphosphate | cytosol | 4.6.1.12 | 709991.5.peg.2316 | -
MECDPDH2: 2C-methyl-D-erythritol 2,4 cyclodiphosphate dehydratase | Nicotinamide adenine dinucleotide - reduced + 2-C-methyl-D-erythritol 2,4-cyclodiphosphate -> Water + Nicotinamide adenine dinucleotide + 1-hydroxy-2-methyl-2-(E)-butenyl 4-diphosphate | cytosol | - | 709991.5.peg.3098 | -
DMPPS: 1-hydroxy-2-methyl-2-(E)-butenyl 4-diphosphate reductase (dmpp) | proton + Nicotinamide adenine dinucleotide - reduced + 1-hydroxy-2-methyl-2-(E)-butenyl 4-diphosphate -> Water + Nicotinamide adenine dinucleotide + Dimethylallyl diphosphate | cytosol | 1.17.1.2 | 709991.5.peg.370 | -
DMPPS2r: 4-hydroxy-3-methylbut-2-enyl diphosphate reductase (NADP), reversible | proton + Nicotinamide adenine dinucleotide phosphate - reduced + 1-hydroxy-2-methyl-2-(E)-butenyl 4-diphosphate <-> Nicotinamide adenine dinucleotide phosphate + Water + Dimethylallyl diphosphate | cytosol | - | 709991.5.peg.370 | -
IPDPS: 1-hydroxy-2-methyl-2-(E)-butenyl 4-diphosphate reductase (ipdp) | proton + Nicotinamide adenine dinucleotide - reduced + 1-hydroxy-2-methyl-2-(E)-butenyl 4-diphosphate -> Water + Nicotinamide adenine dinucleotide + Isopentenyl diphosphate | cytosol | 1.17.1.2 | 709991.5.peg.370 | -
HETT: all-trans-Heptaprenyltransferase | Isopentenyl diphosphate + all-trans-Heptaprenyl diphosphate -> Diphosphate + all-trans-Octaprenyl diphosphate | cytosol | - | - | -
HEXTT: trans-hexaprenyltranstransferase | Isopentenyl diphosphate + all-trans-Hexaprenyl diphosphate -> Diphosphate + all-trans-Heptaprenyl diphosphate | cytosol | 2.5.1.- | - | -
IPFPHS: Hexaprenyl-pyrophosphate-synthase | 3 Isopentenyl diphosphate + Farnesyl diphosphate -> 3 Diphosphate + all-trans-Hexaprenyl diphosphate | cytosol | - | - | -
IPDPS2: isopentenyl-diphosphateNAD(P)+ oxidoreductase | proton + Nicotinamide adenine dinucleotide phosphate - reduced + 1-hydroxy-2-methyl-2-(E)-butenyl 4-diphosphate -> Nicotinamide adenine dinucleotide phosphate + Water + Isopentenyl diphosphate | cytosol | - | 709991.5.peg.370 | -

Genes: 709991.5.peg.602, 709991.5.peg.370, 709991.5.peg.1745, 709991.5.peg.2884, 709991.5.peg.3098, 709991.5.peg.2316, 709991.5.peg.3797